AAA024D14_SEED_model (joshamilton/Hamilton_acI_2017): Vitamin B6 metabolism
Organism: an organism or community that the file does not name
4 reactions and 2 genes.
The model file names no subsystems; reactions are grouped by the subsystem or pathway that their identifiers have in BiGG, VMH, KEGG or MetaCyc, so a group may be only a fragment of its pathway.

1. O-Phospho-4-hydroxy-L-threonine phospho-lyase (adding water) (rxn03446_c0), EC 4.2.3.1
   H2O + 4-(Phosphonooxy)-threonine -> 4-Hydroxy-L-threonine + H+ + Phosphate  (cytosol_0)
   Genes: AAA024D14_CDS_879

2. Pyridoxamine-5'-phosphate:oxygen oxidoreductase (deaminating) (rxn00208_c0), EC 1.4.3.5
   H2O + Pyridoxamine phosphate + O2 -> Pyridoxal phosphate + NH3 + H2O2  (cytosol_0)
   Genes: AAA024D14_CDS_1638

3. Pyridoxine 5-phosphate:oxygen oxidoreductase (deaminating) (rxn00209_c0), EC 1.4.3.5
   O2 + Pyridoxine phosphate -> Pyridoxal phosphate + H2O2  (cytosol_0)
   Genes: AAA024D14_CDS_1638

4. rxn05116 (rxn05116_c0)
   H+ + 2-Amino-3-oxo-4-phosphonooxybutyrate -> CO2 + 3-Amino-2-oxopropyl phosphate  (cytosol_0)
   Genes: unknown gene

Genes: AAA024D14_CDS_879, AAA024D14_CDS_1638